Metabolic pathways - Alteromonas sp. RKMC-009 (part 3 of 9)
KEGG pathway alr01100
Organism: Alteromonas sp. RKMC-009 (Prokaryotes > Bacteria > other Gammaproteobacteria > Alteromonas)
Genes are placed on KEGG's reference pathway by orthology. The organism may not use every step.

## Deoxyribonucleotide biosynthesis, ADP/GDP/CDP/UDP => dATP/dGTP/dCTP/dUTP (module M00053, complete in this genome)
Step 3: New starting compound: GDP <=> dGDP. dGDP + Thioredoxin disulfide + H2O <=> GDP + Thioredoxin (R02019, EC 1.17.4.1). Catalysed by ribonucleoside-diphosphate reductase alpha chain: nrdA; ribonucleoside-diphosphate reductase beta chain: nrdB.
Step 4: dGDP <=> dGTP. ATP + dGDP <=> ADP + dGTP (R01857, EC 2.7.4.6). Catalysed by nucleoside-diphosphate kinase: DS731_14655.
Step 5: New starting compound: CDP <=> dCDP. dCDP + Thioredoxin disulfide + H2O <=> Thioredoxin + CDP (R02024, EC 1.17.4.1). Catalysed by ribonucleoside-diphosphate reductase alpha chain: nrdA; ribonucleoside-diphosphate reductase beta chain: nrdB.
Step 6: dCDP <=> dCTP. ATP + dCDP <=> ADP + dCTP (R02326, EC 2.7.4.6). Catalysed by nucleoside-diphosphate kinase: DS731_14655.
Step 7: New starting compound: UDP <=> dUDP. dUDP + Thioredoxin disulfide + H2O <=> Thioredoxin + UDP (R02018, EC 1.17.4.1). Catalysed by ribonucleoside-diphosphate reductase alpha chain: nrdA; ribonucleoside-diphosphate reductase beta chain: nrdB.
Step 8: dUDP <=> dUTP. ATP + dUDP <=> ADP + dUTP (R02331, EC 2.7.4.6). Catalysed by nucleoside-diphosphate kinase: DS731_14655.

## Gluconeogenesis, oxaloacetate => fructose-6P (module M00003, complete in this genome)
Step 1: Oxaloacetate <=> Phosphoenolpyruvate. ATP + Oxaloacetate <=> ADP + Phosphoenolpyruvate + CO2 (R00341, EC 4.1.1.49). Catalysed by phosphoenolpyruvate carboxykinase (ATP): DS731_20835.
Step 2: Phosphoenolpyruvate <=> 2-Phospho-D-glycerate. Reaction R00658 (DS731_05860), as in step 9 of module M00001.
Step 3: 2-Phospho-D-glycerate <=> 3-Phospho-D-glycerate. Reaction R01518 (gpmA, DS731_13550), as in step 8 of module M00001.
Step 4: 3-Phospho-D-glycerate <=> 3-Phospho-D-glyceroyl phosphate. Reaction R01512 (DS731_04675), as in step 7 of module M00001.
Step 5: 3-Phospho-D-glyceroyl phosphate <=> D-Glyceraldehyde 3-phosphate. Reaction R01061 (gap, DS731_09630), as in step 6 of module M00001.
Step 6: D-Glyceraldehyde 3-phosphate <=> Glycerone phosphate. Reaction R01015 (DS731_09790), as in step 5 of module M00001.
Step 7: Glycerone phosphate + D-Glyceraldehyde 3-phosphate <=> D-Fructose 1,6-bisphosphate. Reaction R01068 (DS731_04680), as in step 4 of module M00001.
Step 8: D-Fructose 1,6-bisphosphate <=> D-Fructose 6-phosphate. D-Fructose 1,6-bisphosphate + H2O <=> D-Fructose 6-phosphate + Orthophosphate (R00762, EC 3.1.3.11). Catalysed by fructose-1,6-bisphosphatase I: DS731_02235.

## Benzoate degradation, benzoate => catechol / methylbenzoate => methylcatechol (module M00551, complete in this genome)
Step 1: Benzoate <=> (1R,6S)-1,6-Dihydroxycyclohexa-2,4-diene-1-carboxylate. Benzoate + NADH + H+ + Oxygen <=> (1R,6S)-1,6-Dihydroxycyclohexa-2,4-diene-1-carboxylate + NAD+ (R05621, EC 1.14.12.10). Catalysed by benzoate/toluate 1,2-dioxygenase subunit alpha: DS731_05520; benzoate/toluate 1,2-dioxygenase subunit beta: benB (DS731_05525); benzoate/toluate 1,2-dioxygenase reductase component: DS731_05530.
Step 2: (1R,6S)-1,6-Dihydroxycyclohexa-2,4-diene-1-carboxylate <=> Catechol. (1R,6S)-1,6-Dihydroxycyclohexa-2,4-diene-1-carboxylate + NAD+ <=> Catechol + NADH + CO2 + H+ (R00813, EC 1.3.1.25). Catalysed by dihydroxycyclohexadiene carboxylate dehydrogenase: DS731_05535.
Step 3: New starting compound: Toluate <=> cis-1,2-Dihydroxy-4-methylcyclohexa-3,5-diene-1-carboxylate. Toluate + Oxygen + NADH + H+ <=> cis-1,2-Dihydroxy-4-methylcyclohexa-3,5-diene-1-carboxylate + NAD+ (R05290, EC 1.14.12.-). Catalysed by benzoate/toluate 1,2-dioxygenase subunit alpha: DS731_05520; benzoate/toluate 1,2-dioxygenase subunit beta: benB; benzoate/toluate 1,2-dioxygenase reductase component: DS731_05530.
Step 4: cis-1,2-Dihydroxy-4-methylcyclohexa-3,5-diene-1-carboxylate <=> 4-Methylcatechol. cis-1,2-Dihydroxy-4-methylcyclohexa-3,5-diene-1-carboxylate + NAD+ <=> 4-Methylcatechol + CO2 + NADH + H+ (R05292, EC 1.3.1.67). Catalysed by dihydroxycyclohexadiene carboxylate dehydrogenase: DS731_05535.
Step 5: New starting compound: o-Toluate <=> 1,2-Dihydroxy-6-methylcyclohexa-3,5-dienecarboxylate. o-Toluate + Oxygen + NADH + H+ <=> 1,2-Dihydroxy-6-methylcyclohexa-3,5-dienecarboxylate + NAD+ (R05428, EC 1.14.12.-). Catalysed by benzoate/toluate 1,2-dioxygenase subunit alpha: DS731_05520; benzoate/toluate 1,2-dioxygenase subunit beta: benB; benzoate/toluate 1,2-dioxygenase reductase component: DS731_05530.
Step 6: 1,2-Dihydroxy-6-methylcyclohexa-3,5-dienecarboxylate <=> 2,3-Dihydroxytoluene. 1,2-Dihydroxy-6-methylcyclohexa-3,5-dienecarboxylate + NAD+ <=> 2,3-Dihydroxytoluene + NADH + CO2 + H+ (R05314, EC 1.3.1.68). Catalysed by dihydroxycyclohexadiene carboxylate dehydrogenase: DS731_05535.
Step 7: New starting compound: m-Methylbenzoate <=> 1,6-Dihydroxy-5-methylcyclohexa-2,4-dienecarboxylate. m-Methylbenzoate + NADH + Oxygen + H+ <=> 1,6-Dihydroxy-5-methylcyclohexa-2,4-dienecarboxylate + NAD+ (R05665, EC 1.14.12.-). Catalysed by benzoate/toluate 1,2-dioxygenase subunit alpha: DS731_05520; benzoate/toluate 1,2-dioxygenase subunit beta: benB; benzoate/toluate 1,2-dioxygenase reductase component: DS731_05530.
Step 8: 1,6-Dihydroxy-5-methylcyclohexa-2,4-dienecarboxylate <=> 2,3-Dihydroxytoluene. 1,6-Dihydroxy-5-methylcyclohexa-2,4-dienecarboxylate + NAD+ <=> 2,3-Dihydroxytoluene + CO2 + NADH + H+ (R05309, EC 1.3.1.-). Catalysed by dihydroxycyclohexadiene carboxylate dehydrogenase: DS731_05535.

## Siroheme biosynthesis, glutamyl-tRNA => siroheme (module M00846, complete in this genome)
Step 1: L-Glutamyl-tRNA(Glu) <=> (S)-4-Amino-5-oxopentanoate. Reaction R04109 (DS731_13185), as in step 2 of module M00121.
Step 2: (S)-4-Amino-5-oxopentanoate <=> 5-Aminolevulinate. Reaction R02272 (hemL), as in step 3 of module M00121.
Step 3: 5-Aminolevulinate <=> Porphobilinogen. Reaction R00036 (hemB), as in step 4 of module M00121.
Step 4: Porphobilinogen <=> Hydroxymethylbilane. Reaction R00084 (hemC), as in step 5 of module M00121.
Step 5: Hydroxymethylbilane <=> Uroporphyrinogen III. Reaction R03165 (DS731_01960), as in step 6 of module M00121.
Step 6: Uroporphyrinogen III <=> Precorrin 2. 2 S-Adenosyl-L-methionine + Uroporphyrinogen III <=> 2 S-Adenosyl-L-homocysteine + Precorrin 2 (R03194, EC 2.1.1.107). Catalysed by uroporphyrin-III C-methyltransferase / precorrin-2 dehydrogenase / sirohydrochlorin ferrochelatase: cobA (DS731_03520); uroporphyrin-III C-methyltransferase: cobA (DS731_03735); uroporphyrin-III C-methyltransferase: DS731_01955.
Step 7: Precorrin 2 <=> Sirohydrochlorin. Precorrin 2 + NAD+ <=> Sirohydrochlorin + NADH + H+ (R03947, EC 1.3.1.76). Catalysed by uroporphyrin-III C-methyltransferase / precorrin-2 dehydrogenase / sirohydrochlorin ferrochelatase: cobA.
Step 8: Sirohydrochlorin <=> Siroheme. Siroheme + 2 H+ <=> Fe2+ + Sirohydrochlorin (R02864, EC 4.99.1.4). Catalysed by uroporphyrin-III C-methyltransferase / precorrin-2 dehydrogenase / sirohydrochlorin ferrochelatase: cobA.

## PreQ1 biosynthesis, GTP => 7-Aminomethyl-7-deazaguanine (module M00988, complete in this genome)
Step 1: GTP <=> Formamidopyrimidine nucleoside triphosphate. Reaction R00428 (folE), as in step 1 of module M00126.
Step 2: Formamidopyrimidine nucleoside triphosphate <=> 2,5-Diaminopyrimidine nucleoside triphosphate. Reaction R05046 (folE), as in step 2 of module M00126.
Step 3: 2,5-Diaminopyrimidine nucleoside triphosphate <=> 2,5-Diamino-6-(5'-triphosphoryl-3',4'-trihydroxy-2'-oxopentyl)-amino-4-oxopyrimidine. Reaction R05048 (folE), as in step 3 of module M00126.
Step 4: 2,5-Diamino-6-(5'-triphosphoryl-3',4'-trihydroxy-2'-oxopentyl)-amino-4-oxopyrimidine <=> 7,8-Dihydroneopterin 3'-triphosphate. Reaction R04639 (folE), as in step 4 of module M00126.
Step 5: 7,8-Dihydroneopterin 3'-triphosphate <=> 6-Carboxy-5,6,7,8-tetrahydropterin. 7,8-Dihydroneopterin 3'-triphosphate + H2O <=> 6-Carboxy-5,6,7,8-tetrahydropterin + Acetaldehyde + Triphosphate (R09959, EC 4.1.2.50). Catalysed by 6-pyruvoyltetrahydropterin/6-carboxytetrahydropterin synthase: queD (DS731_00515).
Step 6: 6-Carboxy-5,6,7,8-tetrahydropterin <=> 7-Carboxy-7-carbaguanine. 6-Carboxy-5,6,7,8-tetrahydropterin <=> 7-Carboxy-7-carbaguanine + Ammonia (R10002, EC 4.3.99.3). Catalysed by 7-carboxy-7-deazaguanine synthase: queE (DS731_07585).
Step 7: 7-Carboxy-7-carbaguanine <=> 7-Cyano-7-carbaguanine. 2 ATP + Ammonia + 7-Carboxy-7-carbaguanine <=> 2 AMP + 2 Diphosphate + 7-Cyano-7-carbaguanine (R09978, EC 6.3.4.20). Catalysed by 7-cyano-7-deazaguanine synthase: queC (DS731_00495), queC (DS731_07580).
Step 8: 7-Cyano-7-carbaguanine <=> 7-Aminomethyl-7-carbaguanine. 7-Aminomethyl-7-carbaguanine + 2 NADP+ <=> 7-Cyano-7-carbaguanine + 2 NADPH + 2 H+ (R07605, EC 1.7.1.13). Catalysed by 7-cyano-7-deazaguanine reductase: queF (DS731_06040).

## Shikimate pathway, phosphoenolpyruvate + erythrose-4P => chorismate (module M00022, complete in this genome)
Step 1: Phosphoenolpyruvate + D-Erythrose 4-phosphate <=> 2-Dehydro-3-deoxy-D-arabino-heptonate 7-phosphate. Phosphoenolpyruvate + D-Erythrose 4-phosphate + H2O <=> 2-Dehydro-3-deoxy-D-arabino-heptonate 7-phosphate + Orthophosphate (R01826, EC 2.5.1.54). Catalysed by 3-deoxy-7-phosphoheptulonate synthase: DS731_07845, DS731_08195.
Step 2: 2-Dehydro-3-deoxy-D-arabino-heptonate 7-phosphate <=> 3-Dehydroquinate. 2-Dehydro-3-deoxy-D-arabino-heptonate 7-phosphate <=> 3-Dehydroquinate + Orthophosphate (R03083, EC 4.2.3.4). Catalysed by 3-dehydroquinate synthase: aroB (DS731_18810).
Step 3: 3-Dehydroquinate <=> 3-Dehydroshikimate. 3-Dehydroquinate <=> 3-Dehydroshikimate + H2O (R03084, EC 4.2.1.10). Catalysed by 3-dehydroquinate dehydratase II: aroQ (DS731_17020), aroQ (DS731_20660).
Step 4: 3-Dehydroshikimate <=> Shikimate. Shikimate + NADP+ <=> 3-Dehydroshikimate + NADPH + H+ (R02413, EC 1.1.1.25). Catalysed by shikimate dehydrogenase: aroE (DS731_00150).
Step 5: Shikimate <=> Shikimate 3-phosphate. ATP + Shikimate <=> ADP + Shikimate 3-phosphate (R02412, EC 2.7.1.71). Catalysed by shikimate kinase: aroK (DS731_18805).
Step 6: Shikimate 3-phosphate <=> 5-O-(1-Carboxyvinyl)-3-phosphoshikimate. Phosphoenolpyruvate + Shikimate 3-phosphate <=> Orthophosphate + 5-O-(1-Carboxyvinyl)-3-phosphoshikimate (R03460, EC 2.5.1.19). Catalysed by 3-phosphoshikimate 1-carboxyvinyltransferase: aroA (DS731_11410).
Step 7: 5-O-(1-Carboxyvinyl)-3-phosphoshikimate <=> Chorismate. 5-O-(1-Carboxyvinyl)-3-phosphoshikimate <=> Chorismate + Orthophosphate (R01714, EC 4.2.3.5). Catalysed by chorismate synthase: aroC (DS731_07140).

## Pyridoxal phosphate biosynthesis, erythrose-4P => pyridoxal-P (module M00124, complete in this genome)
Step 1: D-Erythrose 4-phosphate <=> 4-Phospho-D-erythronate. D-Erythrose 4-phosphate + NAD+ + H2O <=> 4-Phospho-D-erythronate + NADH + H+ (R01825, EC 1.2.1.72). Catalysed by D-erythrose 4-phosphate dehydrogenase: DS731_04670.
Step 2: 4-Phospho-D-erythronate <=> 2-Oxo-3-hydroxy-4-phosphobutanoate. 4-Phospho-D-erythronate + NAD+ <=> 2-Oxo-3-hydroxy-4-phosphobutanoate + NADH + H+ (R04210, EC 1.1.1.290). Catalysed by erythronate-4-phosphate dehydrogenase: DS731_13605.
Step 3: 2-Oxo-3-hydroxy-4-phosphobutanoate <=> O-Phospho-4-hydroxy-L-threonine. O-Phospho-4-hydroxy-L-threonine + 2-Oxoglutarate <=> 2-Oxo-3-hydroxy-4-phosphobutanoate + L-Glutamate (R05085, EC 2.6.1.52). Catalysed by phosphoserine aminotransferase: serC (DS731_11415).
Step 4: O-Phospho-4-hydroxy-L-threonine <=> 2-Amino-3-oxo-4-phosphonooxybutyrate. O-Phospho-4-hydroxy-L-threonine + NAD+ <=> 2-Amino-3-oxo-4-phosphonooxybutyrate + NADH + H+ (R05681, EC 1.1.1.262). Catalysed by 4-hydroxythreonine-4-phosphate dehydrogenase: pdxA (DS731_04230).
Step 5: 2-Amino-3-oxo-4-phosphonooxybutyrate <=> 3-Amino-2-oxopropyl phosphate. 2-Amino-3-oxo-4-phosphonooxybutyrate <=> 3-Amino-2-oxopropyl phosphate + CO2 (R07406, EC 1.1.1.262). Catalysed by 4-hydroxythreonine-4-phosphate dehydrogenase: pdxA.
Step 6: 3-Amino-2-oxopropyl phosphate <=> Pyridoxine phosphate. 3-Amino-2-oxopropyl phosphate + 1-Deoxy-D-xylulose 5-phosphate <=> Pyridoxine phosphate + Orthophosphate + 2 H2O (R05838, EC 2.6.99.2). Catalysed by pyridoxine 5-phosphate synthase: pdxJ (DS731_04285).
Step 7: Pyridoxine phosphate <=> Pyridoxal phosphate. Pyridoxine phosphate + Oxygen <=> Hydrogen peroxide + Pyridoxal phosphate (R00278, EC 1.4.3.5). Catalysed by pyridoxamine 5'-phosphate oxidase: DS731_11855, pdxH (DS731_14220).

## Pyrimidine deoxyribonucleotide biosynthesis, UDP => dTTP (module M00938, complete in this genome)
Step 1: UDP <=> dUDP. Reaction R02018 (nrdA, nrdB), as in step 7 of module M00053.
Step 2: dUDP <=> dUTP. Reaction R02331 (DS731_14655), as in step 8 of module M00053.
Step 3: dUTP <=> dUMP. dUTP + H2O <=> dUMP + Diphosphate (R02100, EC 3.6.1.23). Catalysed by dUTP diphosphatase: DS731_09995.
Step 4: dUMP <=> dTMP. dUMP + 5,10-Methylenetetrahydrofolate <=> Dihydrofolate + dTMP (R02101, EC 2.1.1.45). Catalysed by thymidylate synthase: DS731_03465. Alternatively: 5,10-Methylenetetrahydrofolate + dUMP + NADPH + H+ <=> Tetrahydrofolate + dTMP + NADP+ (R06613, EC 2.1.1.148). Catalysed by thymidylate synthase (FAD): DS731_09855.
Step 5: dTMP <=> dTDP. ATP + dTMP <=> ADP + dTDP (R02094, EC 2.7.4.9). Catalysed by dTMP kinase: DS731_11870.
Step 6: dTDP <=> dTTP. ATP + dTDP <=> ADP + dTTP (R02093, EC 2.7.4.6). Catalysed by nucleoside-diphosphate kinase: DS731_14655.

## UDP-MurNAc biosynthesis, Fru-6P => UDP-MurNAc (module M00995, complete in this genome)
Step 1: D-Fructose 6-phosphate <=> D-Glucosamine 6-phosphate. L-Glutamine + D-Fructose 6-phosphate <=> L-Glutamate + D-Glucosamine 6-phosphate (R00768, EC 2.6.1.16). Catalysed by glutamine---fructose-6-phosphate transaminase (isomerizing): DS731_01610, glmS (DS731_20320).
Step 2: D-Glucosamine 6-phosphate <=> alpha-D-Glucosamine 1-phosphate. alpha-D-Glucosamine 1-phosphate <=> D-Glucosamine 6-phosphate (R02060, EC 5.4.2.10). Catalysed by phosphoglucosamine mutase: glmM (DS731_09785).
Step 3: alpha-D-Glucosamine 1-phosphate <=> N-Acetyl-alpha-D-glucosamine 1-phosphate. Acetyl-CoA + alpha-D-Glucosamine 1-phosphate <=> CoA + N-Acetyl-alpha-D-glucosamine 1-phosphate (R05332, EC 2.3.1.157). Catalysed by bifunctional UDP-N-acetylglucosamine pyrophosphorylase / glucosamine-1-phosphate N-acetyltransferase: glmU (DS731_20340).
Step 4: N-Acetyl-alpha-D-glucosamine 1-phosphate <=> UDP-N-acetyl-alpha-D-glucosamine. UTP + N-Acetyl-alpha-D-glucosamine 1-phosphate <=> Diphosphate + UDP-N-acetyl-alpha-D-glucosamine (R00416, EC 2.7.7.23). Catalysed by bifunctional UDP-N-acetylglucosamine pyrophosphorylase / glucosamine-1-phosphate N-acetyltransferase: glmU.
Step 5: UDP-N-acetyl-alpha-D-glucosamine <=> UDP-N-acetyl-3-(1-carboxyvinyl)-D-glucosamine. Phosphoenolpyruvate + UDP-N-acetyl-alpha-D-glucosamine <=> UDP-N-acetyl-3-(1-carboxyvinyl)-D-glucosamine + Orthophosphate (R00660, EC 2.5.1.7). Catalysed by UDP-N-acetylglucosamine 1-carboxyvinyltransferase: murA (DS731_04490).
Step 6: UDP-N-acetyl-3-(1-carboxyvinyl)-D-glucosamine <=> UDP-N-acetylmuramate. UDP-N-acetylmuramate + NAD+ <=> UDP-N-acetyl-3-(1-carboxyvinyl)-D-glucosamine + NADH + H+ (R03191, EC 1.3.1.98). Catalysed by UDP-N-acetylmuramate dehydrogenase: murB (DS731_02775). Alternatively: UDP-N-acetylmuramate + NADP+ <=> UDP-N-acetyl-3-(1-carboxyvinyl)-D-glucosamine + NADPH + H+ (R03192, EC 1.3.1.98). Catalysed by UDP-N-acetylmuramate dehydrogenase: murB.

## Tryptophan biosynthesis, chorismate => tryptophan (module M00023, complete in this genome)
Step 1: Chorismate <=> Anthranilate. Chorismate + Ammonia <=> Anthranilate + Pyruvate + H2O (R00985, EC 4.1.3.27). Catalysed by anthranilate synthase component I: DS731_08455; anthranilate synthase component II: DS731_08450. Alternatively: Chorismate + L-Glutamine <=> Anthranilate + Pyruvate + L-Glutamate (R00986, EC 4.1.3.27). Catalysed by anthranilate synthase component I: DS731_08455; anthranilate synthase component II: DS731_08450.
Step 2: Anthranilate <=> N-(5-Phospho-D-ribosyl)anthranilate. N-(5-Phospho-D-ribosyl)anthranilate + Diphosphate <=> Anthranilate + 5-Phospho-alpha-D-ribose 1-diphosphate (R01073, EC 2.4.2.18). Catalysed by anthranilate phosphoribosyltransferase: trpD (DS731_08445).
Step 3: N-(5-Phospho-D-ribosyl)anthranilate <=> 1-(2-Carboxyphenylamino)-1-deoxy-D-ribulose 5-phosphate (R03509, EC 5.3.1.24). Catalysed by indole-3-glycerol phosphate synthase / phosphoribosylanthranilate isomerase: trpCF (DS731_08440).
Step 4: 1-(2-Carboxyphenylamino)-1-deoxy-D-ribulose 5-phosphate <=> Indoleglycerol phosphate. 1-(2-Carboxyphenylamino)-1-deoxy-D-ribulose 5-phosphate <=> Indoleglycerol phosphate + CO2 + H2O (R03508, EC 4.1.1.48). Catalysed by indole-3-glycerol phosphate synthase / phosphoribosylanthranilate isomerase: trpCF.
Step 5: Indoleglycerol phosphate <=> L-Tryptophan. L-Serine + Indoleglycerol phosphate <=> L-Tryptophan + D-Glyceraldehyde 3-phosphate + H2O (R02722, EC 4.2.1.20). Catalysed by tryptophan synthase alpha chain: trpA (DS731_08430); tryptophan synthase beta chain: trpB (DS731_08435).

## Glyoxylate cycle (module M00012, complete in this genome)
Step 1: Acetyl-CoA + Oxaloacetate <=> Citrate. Reaction R00351 (DS731_10410, prpC), as in step 1 of module M00009.
Step 2: Citrate <=> cis-Aconitate. Reaction R01325 (acnA, acnB, DS731_08400), as in step 2 of module M00009.
Step 3: cis-Aconitate <=> Isocitrate. Reaction R01900 (acnA, acnB, DS731_08400), as in step 2 of module M00009.
Step 4: Isocitrate <=> Glyoxylate. Isocitrate <=> Succinate + Glyoxylate (R00479, EC 4.1.3.1). Catalysed by isocitrate/methylisocitrate lyase: DS731_14805.
Step 5: Acetyl-CoA + Glyoxylate <=> (S)-Malate. (S)-Malate + CoA <=> Acetyl-CoA + H2O + Glyoxylate (R00472, EC 2.3.3.9). Catalysed by malate synthase: DS731_14815.
Step 6: (S)-Malate <=> Oxaloacetate. Reaction R00342 (mdh), as in step 10 of module M00009.

## Threonine biosynthesis, aspartate => homoserine => threonine (module M00018, complete in this genome)
Step 1: L-Aspartate <=> 4-Phospho-L-aspartate. Reaction R00480 (lysC, thrA), as in step 1 of module M00016.
Step 2: 4-Phospho-L-aspartate <=> L-Aspartate 4-semialdehyde. Reaction R02291 (DS731_13600, asd), as in step 2 of module M00016.
Step 3: L-Aspartate 4-semialdehyde <=> L-Homoserine. L-Homoserine + NAD+ <=> L-Aspartate 4-semialdehyde + NADH + H+ (R01773, EC 1.1.1.3). Catalysed by bifunctional aspartokinase / homoserine dehydrogenase 1: thrA. Alternatively: L-Homoserine + NADP+ <=> L-Aspartate 4-semialdehyde + NADPH + H+ (R01775, EC 1.1.1.3). Catalysed by bifunctional aspartokinase / homoserine dehydrogenase 1: thrA.
Step 4: L-Homoserine <=> O-Phospho-L-homoserine. ATP + L-Homoserine <=> ADP + O-Phospho-L-homoserine (R01771, EC 2.7.1.39). Catalysed by homoserine kinase: thrB (DS731_15910).
Step 5: O-Phospho-L-homoserine <=> L-Threonine. O-Phospho-L-homoserine + H2O <=> L-Threonine + Orthophosphate (R01466, EC 4.2.3.1). Catalysed by threonine synthase: thrC (DS731_15905).

## Adenine ribonucleotide degradation, AMP => Urate (module M00958, complete in this genome)
Step 1: AMP <=> IMP. Reaction R00181. No gene is listed for this step.
Step 2: IMP <=> Inosine. IMP + H2O <=> Inosine + Orthophosphate (R01126, EC 3.1.3.5, 3.1.3.-). Catalysed by 5'/3'-nucleotidase: surE (DS731_03380); GMP/IMP 5'-nucleotidase: DS731_20920.
Step 3: From the substrate of step 1: AMP <=> Adenosine. AMP + H2O <=> Adenosine + Orthophosphate (R00183, EC 3.1.3.5). Catalysed by 5'/3'-nucleotidase: surE.
Step 4: Adenosine <=> Inosine. Adenosine + H2O <=> Inosine + Ammonia (R01560, EC 3.5.4.4). Catalysed by adenosine deaminase: DS731_12425; purine-nucleoside/S-methyl-5'-thioadenosine phosphorylase / adenosine deaminase: pgeF (DS731_14055).
Step 5: Inosine <=> Hypoxanthine. Inosine + Orthophosphate <=> Hypoxanthine + alpha-D-Ribose 1-phosphate (R01863, EC 2.4.2.1). Catalysed by purine-nucleoside/S-methyl-5'-thioadenosine phosphorylase / adenosine deaminase: pgeF; purine/pyrimidine-nucleoside phosphorylase: DS731_01760.
Step 6: Hypoxanthine <=> Xanthine. Hypoxanthine + NAD+ + H2O <=> Xanthine + NADH + H+ (R01768, EC 1.17.1.4). Catalysed by xanthine dehydrogenase YagR molybdenum-binding subunit: DS731_19720; xanthine dehydrogenase YagS FAD-binding subunit: DS731_19715; xanthine dehydrogenase small subunit: xdhA (DS731_12475); xanthine dehydrogenase large subunit: xdhB (DS731_12480); xanthine dehydrogenase YagT iron-sulfur-binding subunit: DS731_19710.
Step 7: Xanthine <=> Urate. Xanthine + NAD+ + H2O <=> Urate + NADH + H+ (R02103, EC 1.17.1.4). Catalysed by xanthine dehydrogenase YagR molybdenum-binding subunit: DS731_19720; xanthine dehydrogenase YagS FAD-binding subunit: DS731_19715; xanthine dehydrogenase small subunit: xdhA; xanthine dehydrogenase large subunit: xdhB; xanthine dehydrogenase YagT iron-sulfur-binding subunit: DS731_19710.

## Guanine ribonucleotide biosynthesis, IMP => GDP,GTP (module M00050, complete in this genome)
Step 1: IMP <=> Xanthosine 5'-phosphate. IMP + NAD+ + H2O <=> Xanthosine 5'-phosphate + NADH + H+ (R01130, EC 1.1.1.205). Catalysed by IMP dehydrogenase: guaB (DS731_14590).
Step 2: Xanthosine 5'-phosphate <=> GMP. ATP + Xanthosine 5'-phosphate + Ammonia <=> AMP + Diphosphate + GMP (R01230, EC 6.3.5.2). Catalysed by GMP synthase (glutamine-hydrolysing): guaA (DS731_14585). Alternatively: ATP + Xanthosine 5'-phosphate + L-Glutamine + H2O <=> AMP + Diphosphate + GMP + L-Glutamate (R01231, EC 6.3.5.2). Catalysed by GMP synthase (glutamine-hydrolysing): guaA.
Step 3: GMP <=> GDP. ATP + GMP <=> ADP + GDP (R00332, EC 2.7.4.8). Catalysed by guanylate kinase: DS731_01975.
Step 4: GDP <=> GTP. ATP + GDP <=> ADP + GTP (R00330, EC 2.7.4.6). Catalysed by nucleoside-diphosphate kinase: DS731_14655.

## Pyrimidine ribonucleotide biosynthesis, UMP => UDP/UTP,CDP/CTP (module M00052, complete in this genome)
Step 1: UMP <=> UDP. ATP + UMP <=> ADP + UDP (R00158, EC 2.7.4.22). Catalysed by uridylate kinase: pyrH (DS731_06120).
Step 2: UDP <=> UTP. ATP + UDP <=> ADP + UTP (R00156, EC 2.7.4.6). Catalysed by nucleoside-diphosphate kinase: DS731_14655.
Step 3: UTP <=> CTP. ATP + UTP + Ammonia <=> ADP + Orthophosphate + CTP (R00571, EC 6.3.4.2). Catalysed by CTP synthase: DS731_05865. Alternatively: ATP + UTP + L-Glutamine + H2O <=> ADP + Orthophosphate + CTP + L-Glutamate (R00573, EC 6.3.4.2). Catalysed by CTP synthase: DS731_05865.
Step 4: CTP <=> CDP. ATP + CDP <=> ADP + CTP (R00570, EC 2.7.4.6). Catalysed by nucleoside-diphosphate kinase: DS731_14655.

## Glucuronate degradation, glucuronate => pyruvate + glyceraldehyde-3P (module M00061, complete in this genome)
Step 1: D-Glucuronate <=> D-Fructuronate (R01482, EC 5.3.1.12). Catalysed by glucuronate isomerase: uxaC (DS731_01845).
Step 2: D-Fructuronate <=> D-Mannonate. D-Mannonate + NAD+ <=> D-Fructuronate + NADH + H+ (R02454, EC 1.1.1.57). Catalysed by fructuronate reductase: DS731_01840.
Step 3: D-Mannonate <=> 2-Dehydro-3-deoxy-D-gluconate. D-Mannonate <=> 2-Dehydro-3-deoxy-D-gluconate + H2O (R05606, EC 4.2.1.8). Catalysed by mannonate dehydratase: uxuA (DS731_01585); mannonate dehydratase: DS731_16570.
Step 4: 2-Dehydro-3-deoxy-D-gluconate <=> 2-Dehydro-3-deoxy-6-phospho-D-gluconate. ATP + 2-Dehydro-3-deoxy-D-gluconate <=> ADP + 2-Dehydro-3-deoxy-6-phospho-D-gluconate (R01541, EC 2.7.1.45). Catalysed by 2-dehydro-3-deoxygluconokinase: DS731_01830, DS731_18975.
Step 5: 2-Dehydro-3-deoxy-6-phospho-D-gluconate <=> Pyruvate + D-Glyceraldehyde 3-phosphate. 2-Dehydro-3-deoxy-6-phospho-D-gluconate <=> D-Glyceraldehyde 3-phosphate + Pyruvate (R05605, EC 4.1.2.14). Catalysed by 2-dehydro-3-deoxyphosphogluconate aldolase / (4S)-4-hydroxy-2-oxoglutarate aldolase: eda (DS731_01835), DS731_09575.

## Histidine degradation, histidine => N-formiminoglutamate => glutamate (module M00045, complete in this genome)
Step 1: L-Histidine <=> Urocanate. L-Histidine <=> Urocanate + Ammonia (R01168, EC 4.3.1.3). Catalysed by histidine ammonia-lyase: hutH (DS731_19015).
Step 2: Urocanate <=> 4-Imidazolone-5-propanoate. 4-Imidazolone-5-propanoate <=> Urocanate + H2O (R02914, EC 4.2.1.49). Catalysed by urocanate hydratase: DS731_19025.
Step 3: 4-Imidazolone-5-propanoate <=> N-Formimino-L-glutamate. 4-Imidazolone-5-propanoate + H2O <=> N-Formimino-L-glutamate (R02288, EC 3.5.2.7). Catalysed by imidazolonepropionase: DS731_19010.
Step 4: N-Formimino-L-glutamate <=> N-Formyl-L-glutamate. N-Formimino-L-glutamate + H2O <=> N-Formyl-L-glutamate + Ammonia (R02286, EC 3.5.3.13). Catalysed by formimidoylglutamate deiminase: DS731_18995.
Step 5: N-Formyl-L-glutamate <=> L-Glutamate. N-Formyl-L-glutamate + H2O <=> Formate + L-Glutamate (R00525, EC 3.5.1.68). Catalysed by N-formylglutamate deformylase: hutG (DS731_19020).

## NAD biosynthesis, aspartate => quinolinate => NAD (module M00115, complete in this genome)
Step 1: L-Aspartate <=> Iminoaspartate. L-Aspartate + Oxygen <=> Iminoaspartate + Hydrogen peroxide (R00481, EC 1.4.3.16). Catalysed by L-aspartate oxidase: nadB (DS731_14265).
Step 2: Iminoaspartate <=> Quinolinate. Quinolinate + 2 H2O + Orthophosphate <=> Iminoaspartate + Glycerone phosphate (R04292, EC 2.5.1.72). Catalysed by quinolinate synthase: nadA (DS731_08010).
Step 3: Quinolinate <=> Nicotinate D-ribonucleotide. Nicotinate D-ribonucleotide + Diphosphate + CO2 <=> Quinolinate + 5-Phospho-alpha-D-ribose 1-diphosphate (R03348, EC 2.4.2.19). Catalysed by nicotinate-nucleotide pyrophosphorylase (carboxylating): nadC (DS731_15480).
Step 4: Nicotinate D-ribonucleotide <=> Deamino-NAD+. ATP + Nicotinate D-ribonucleotide <=> Diphosphate + Deamino-NAD+ (R03005, EC 2.7.7.18). Catalysed by nicotinate-nucleotide adenylyltransferase: DS731_03125.
Step 5: Deamino-NAD+ <=> NAD+. ATP + Deamino-NAD+ + L-Glutamine + H2O <=> AMP + Diphosphate + NAD+ + L-Glutamate (R00257, EC 6.3.5.1). Catalysed by NAD+ synthase (glutamine-hydrolysing): nadE (DS731_03140).

## Coenzyme A biosynthesis, pantothenate => CoA (module M00120, complete in this genome)
Step 1: Pantothenate <=> D-4'-Phosphopantothenate. ATP + Pantothenate <=> ADP + D-4'-Phosphopantothenate (R03018, EC 2.7.1.33). Catalysed by type III pantothenate kinase: DS731_02785.
Step 2: D-4'-Phosphopantothenate <=> (R)-4'-Phosphopantothenoyl-L-cysteine. CTP + D-4'-Phosphopantothenate + L-Cysteine <=> CMP + Diphosphate + (R)-4'-Phosphopantothenoyl-L-cysteine (R04231, EC 6.3.2.5). Catalysed by phosphopantothenoylcysteine decarboxylase / phosphopantothenate---cysteine ligase: coaBC (DS731_00250).
Step 3: (R)-4'-Phosphopantothenoyl-L-cysteine <=> Pantetheine 4'-phosphate. (R)-4'-Phosphopantothenoyl-L-cysteine <=> Pantetheine 4'-phosphate + CO2 (R03269, EC 4.1.1.36). Catalysed by phosphopantothenoylcysteine decarboxylase / phosphopantothenate---cysteine ligase: coaBC.
Step 4: Pantetheine 4'-phosphate <=> Dephospho-CoA. ATP + Pantetheine 4'-phosphate <=> Diphosphate + Dephospho-CoA (R03035, EC 2.7.7.3). Catalysed by pantetheine-phosphate adenylyltransferase: coaD (DS731_00300).
Step 5: Dephospho-CoA <=> CoA. ATP + Dephospho-CoA <=> ADP + CoA (R00130, EC 2.7.1.24). Catalysed by dephospho-CoA kinase: coaE (DS731_15500).

## Biotin biosynthesis, pimeloyl-ACP/CoA => biotin (module M00123, complete in this genome)
Step 1: Pimeloyl-[acyl-carrier protein] <=> 8-Amino-7-oxononanoate. Pimeloyl-[acyl-carrier protein] + L-Alanine <=> 8-Amino-7-oxononanoate + Acyl-carrier protein + CO2 (R10124, EC 2.3.1.47). Catalysed by 8-amino-7-oxononanoate synthase: DS731_08150.
Step 2: New starting compound: Pimeloyl-CoA <=> 8-Amino-7-oxononanoate. Pimeloyl-CoA + L-Alanine <=> 8-Amino-7-oxononanoate + CoA + CO2 (R03210, EC 2.3.1.47). Catalysed by 8-amino-7-oxononanoate synthase: DS731_08150.
Step 3: 8-Amino-7-oxononanoate <=> 7,8-Diaminononanoate. S-Adenosyl-L-methionine + 8-Amino-7-oxononanoate <=> S-Adenosyl-4-methylthio-2-oxobutanoate + 7,8-Diaminononanoate (R03231, EC 2.6.1.62). Catalysed by adenosylmethionine---8-amino-7-oxononanoate aminotransferase: bioA (DS731_08140).
Step 4: 7,8-Diaminononanoate <=> Dethiobiotin. ATP + 7,8-Diaminononanoate + CO2 <=> ADP + Orthophosphate + Dethiobiotin (R03182, EC 6.3.3.3). Catalysed by dethiobiotin synthetase: bioD (DS731_08160).
Step 5: Dethiobiotin <=> Biotin. Dethiobiotin + Sulfur donor + 2 S-Adenosyl-L-methionine + 2 e- + 2 H+ <=> Biotin + 2 L-Methionine + 2 5'-Deoxyadenosine (R01078, EC 2.8.1.6). Catalysed by biotin synthase: bioB (DS731_08145).

## Molybdenum cofactor biosynthesis, GTP => molybdenum cofactor (module M00880, complete in this genome)
Step 1: GTP <=> (8S)-3',8-Cyclo-7,8-dihydroguanosine 5'-triphosphate. GTP + S-Adenosyl-L-methionine + Reduced acceptor <=> (8S)-3',8-Cyclo-7,8-dihydroguanosine 5'-triphosphate + 5'-Deoxyadenosine + L-Methionine + Acceptor (R09394, EC 4.1.99.22). Catalysed by GTP 3',8-cyclase: moaA (DS731_08225).
Step 2: (8S)-3',8-Cyclo-7,8-dihydroguanosine 5'-triphosphate <=> Precursor Z. (8S)-3',8-Cyclo-7,8-dihydroguanosine 5'-triphosphate + H2O <=> Precursor Z + Diphosphate (R11372, EC 4.6.1.17). Catalysed by cyclic pyranopterin monophosphate synthase: moaC (DS731_09085).
Step 3: Precursor Z <=> Molybdopterin. Precursor Z + 2 Thiocarboxy-[sulfur-carrier protein] <=> Molybdopterin + 2 Sulfur-carrier protein (R09395, EC 2.8.1.12). Catalysed by molybdopterin synthase catalytic subunit: DS731_09095.
Step 4: Molybdopterin <=> Adenylated molybdopterin. ATP + Molybdopterin <=> Diphosphate + Adenylated molybdopterin (R09726, EC 2.7.7.75). Catalysed by molybdopterin adenylyltransferase: moaB (DS731_09080).
Step 5: Adenylated molybdopterin <=> Molybdoenzyme molybdenum cofactor. Adenylated molybdopterin + Molybdate <=> Molybdoenzyme molybdenum cofactor + AMP + H2O (R09735, EC 2.10.1.1). Catalysed by molybdopterin molybdotransferase: DS731_11585.

## Adenine ribonucleotide biosynthesis, IMP => ADP,ATP (module M00049, complete in this genome)
Step 1: IMP <=> N6-(1,2-Dicarboxyethyl)-AMP. GTP + IMP + L-Aspartate <=> GDP + Orthophosphate + N6-(1,2-Dicarboxyethyl)-AMP (R01135, EC 6.3.4.4). Catalysed by adenylosuccinate synthase: DS731_18430.
Step 2: N6-(1,2-Dicarboxyethyl)-AMP <=> AMP. N6-(1,2-Dicarboxyethyl)-AMP <=> Fumarate + AMP (R01083, EC 4.3.2.2). Catalysed by adenylosuccinate lyase: purB.
